ModelinRefCondition_btn (SystemsBioinformatics/cbmpy): Inorganic Ion Transport and Metabolism
Organism: an organism or community that the file does not name
11 reactions.
The model file names no subsystems; reactions are grouped by the subsystem or pathway that their identifiers have in BiGG, VMH, KEGG or MetaCyc, so a group may be only a fragment of its pathway.

reaction | equation | compartment | EC | gene rule | PMID
FE2abcpp: iron (II) transport via ABC system (periplasm) | ATP [cytosol] + H2O [cytosol] + Fe2+ [periplasm] => ADP [cytosol] + H+ [cytosol] + Phosphate [cytosol] + Fe2+ [cytosol] | several | - | - | -
COBALT2abcpp: Cobalt (Co+2) ABC transporter (periplasm) | ATP [cytosol] + H2O [cytosol] + Co2+ [cytosol] => ADP [cytosol] + H+ [cytosol] + Phosphate [cytosol] + Co2+ [periplasm] | several | - | - | -
SULabcpp: sulfate transport via ABC system (periplasm) | ATP [cytosol] + H2O [cytosol] + Sulfate [periplasm] => ADP [cytosol] + H+ [cytosol] + Phosphate [cytosol] + Sulfate [cytosol] | several | 3.6.3.25 | - | -
NAt3pp: sodium transport out via proton antiport (cytoplasm to periplasm) | H+ [periplasm] + Sodium [cytosol] <=> H+ [cytosol] + Sodium [periplasm] | several | - | - | -
PIuabcpp: phosphate transport via ABC system (uptake, periplasm) | ATP [cytosol] + H2O [cytosol] + Phosphate [periplasm] => ADP [cytosol] + H+ [cytosol] + 2 Phosphate [cytosol] | several | 3.6.3.27 | - | -
NH4tpp: ammonia ireversible transport (periplasm) | H+ [periplasm] + Ammonium [periplasm] => H+ [cytosol] + Ammonium [cytosol] | several | - | - | -
CA2t3pp: calcium (Ca+2) transport out via proton antiport (periplasm) | H+ [periplasm] + Calcium [cytosol] => H+ [cytosol] + Calcium [periplasm] | several | - | - | -
MG2tpp: magnesium (+2) transport in via P-type Atpase | ATP [cytosol] + H2O [cytosol] + magnesium [periplasm] => ADP [cytosol] + H+ [cytosol] + Phosphate [cytosol] + magnesium [cytosol] | several | - | - | -
MOBDabcpp: molybdate transport via ABC system (periplasm) | ATP [cytosol] + H2O [cytosol] + Molybdate [periplasm] => ADP [cytosol] + H+ [cytosol] + Phosphate [cytosol] + Molybdate [cytosol] | several | 3.6.3.29 | - | -
ZN2abcpp: Zinc (Zn+2) ABC transporter (periplasm) | ATP [cytosol] + H2O [cytosol] + Zinc [cytosol] => ADP [cytosol] + H+ [cytosol] + Phosphate [cytosol] + Zinc [periplasm] | several | 3.6.3.5 | - | -
ZNabcpp: zinc (Zn+2) transport via ABC system (periplasm) | ATP [cytosol] + H2O [cytosol] + Zinc [periplasm] => ADP [cytosol] + H+ [cytosol] + Phosphate [cytosol] + Zinc [cytosol] | several | 3.6.3.5 | - | -